AGORA2 Escherichia coli DEC1B: genome-scale metabolic model of Escherichia coli DEC1B (version 2.01)
AGORA2 reconstructs the metabolism of human-associated microbes: drafts from KBase/ModelSEED refined with the DEMETER pipeline (Heinken et al. 2023, PMID 36658342).

The model has 3551 reactions, 3092 metabolites and 1418 genes. Metabolites by compartment: cytosol 1994, extracellular space 549, periplasm 549.

Subsystems (reactions, genes):
- Transport, periplasmatic: 1133, 0
- Exchange/demand reaction: 569, 115
- Glycerophospholipid metabolism: 204, 74
- Drug metabolism: 182, 4
- Fatty acid synthesis: 133, 14
- Nucleotide interconversion: 87, 77
- Arginine and proline metabolism: 42, 67
- Cell wall biosynthesis: 39, 37
- Reactions with no subsystem: 39, 17
- Glycolysis/gluconeogenesis: 38, 71
- Xenobiotics metabolism: 35, 45
- Pyruvate metabolism: 34, 80
- Pentose and glucuronate interconversions: 33, 62
- Valine, leucine, and isoleucine metabolism: 32, 36
- Pentose phosphate pathway: 31, 49
- Fructose and mannose metabolism: 31, 62
- Lipopolysaccharide biosynthesis: 31, 30
- Methionine and cysteine metabolism: 30, 42
- Folate metabolism: 28, 32
- Ubiquinone and other terpenoid-quinone biosynthesis: 27, 17
- Citric acid cycle: 26, 46
- Starch and sucrose metabolism: 26, 29
- Glycine, serine, alanine, and threonine metabolism: 23, 47
- Pyrimidine synthesis: 23, 21
- Flavonoid, isoflavonoid, and polyphenol metabolism: 22, 19
- NAD metabolism: 22, 32
- Lysine metabolism: 21, 27
- Fatty acid oxidation: 21, 22
- Vitamin B12 metabolism: 21, 15
- Terpenoid backbone biosynthesis: 20, 17
- Phenylalanine metabolism: 20, 25
- Glyoxylate and dicarboxylate metabolism: 19, 39
- Tryptophan metabolism: 18, 26
- Aminosugar metabolism: 18, 31
- Peptide metabolism: 18, 10
- Propanoate metabolism: 17, 38
- Biotin metabolism: 17, 11
- Purine catabolism: 17, 28
- Pyrimidine catabolism: 16, 21
- Miscellaneous: 16, 33
- Vitamin B2 metabolism: 16, 22
- Histidine metabolism: 16, 18
- Vitamin B6 metabolism: 15, 25
- Thiamine metabolism: 15, 23
- Galactose metabolism: 15, 23
- Sulfur metabolism: 14, 22
- CoA synthesis: 13, 11
- Purine synthesis: 13, 15
- Sphingolipid metabolism: 13, 8
- Glutathione metabolism: 12, 24
- Alanine and aspartate metabolism: 12, 18
- Butanoate metabolism: 10, 11
- Tyrosine metabolism: 10, 25
- Glutamate metabolism: 10, 19
- Heme synthesis: 9, 12
- Inositol phosphate metabolism: 9, 9
- Ascorbate and aldarate metabolism: 8, 12
- Beta-alanine metabolism: 8, 17
- Urea cycle: 8, 16
- N-glycan degradation: 8, 9
- Bile acid metabolism: 6, 2
- Plant polysaccharide degradation: 6, 6
- Nucleotide sugar metabolism: 6, 10
- Others: 6, 8
- Methane metabolism: 5, 6
- Cholesterol metabolism: 5, 6
- O-glycan degradation: 5, 3
- Unassigned: 5, 8
- Aminobenzoate degradation: 4, 6
- Nucleotide salvage pathway: 4, 6
- Phenylpropanoid biosynthesis: 4, 2
- Squalene and cholesterol synthesis: 4, 7
- Primary amine metabolism: 4, 5
- Geraniol degradation: 4, 9
- Nitrogen metabolism: 4, 4
- Vitamin A metabolism: 4, 17
- Zeatin biosynthesis: 3, 3
- Fluorobenzoate degradation: 3, 1
- Benzoate degradation: 3, 2
- Steroid metabolism: 3, 5
- Tetrahydrobiopterin metabolism: 3, 2
- Fatty acid biosynthesis: 3, 2
- Taurine and hypotaurine metabolism: 3, 7
- ROS detoxification: 3, 9
- Toluene degradation: 2, 3
- Atrazine degradation: 2, 2
- Oxidative phosphorylation: 2, 3
- Biosynthesis of siderophore group nonribosomal peptides: 2, 4
- Nicotine degradation: 2, 2
- tRNA Charging: 2, 3
- Bile acid synthesis: 2, 15
- Histone phosphorylation: 2, 7
- Limonene and pinene degradation: 2, 3
- Naphthalene degradation: 2, 4
- CoA catabolism: 2, 3
- Isoquinoline alkaloid biosynthesis: 2, 2
- Selenoamino acid metabolism: 2, 5
- Carbon fixation pathways in prokaryotes: 1, 4
- Glycine, serine and threonine metabolism: 1, 1
- Transport, extracellular: 1, 0
- C5-branched dibasic acid metabolism: 1, 2
- Heparan sulfate degradation: 1, 1
- Inorganic ion metabolism: 1, 1
- Glycosphingolipid metabolism: 1, 2
- Arachidonic acid metabolism: 1, 2
- D-Arginine and D-ornithine metabolism: 1, 2
- Cyanoamino acid metabolism: 1, 3
- Lipoate metabolism: 1, 2
- Carbon fixation in photosynthetic organisms: 1, 1